Acinetobacter_sp._ADP1_SEED_model (yw595/SEED): Glycerophospholipid metabolism
Organism: Acinetobacter baylyi ADP1
7 reactions and 8 genes.
The model file names no subsystems; reactions are grouped by the subsystem or pathway that their identifiers have in BiGG, VMH, KEGG or MetaCyc, so a group may be only a fragment of its pathway.

reaction | equation | compartment | EC | gene rule | PMID
rxn00612: sn-Glycerol-3-phosphate:NADP+ 2-oxidoreductase | NADP + Glycerol-3-phosphate <=> NADPH + H+ + Glycerone-phosphate | cytosol | 1.1.1.94 | peg.491 | -
rxn00616: sn-Glycerol-3-phosphate:(acceptor) 2-oxidoreductase | FAD + Glycerol-3-phosphate => Glycerone-phosphate + FADH2 | cytosol | 1.1.99.5 | peg.2590 | -
rxn06043: CTP:phosphatidate cytidyltransferase | CTP + 1,2-diacyl-sn-glycerol 3-phosphate <=> PPi + CDP-diacylglycerol | cytosol | 2.7.7.41 | peg.606 | -
rxn06045: CDPdiacylglycerol:sn-glycerol-3-phosphate 3-phosphatidyltransferase | Glycerol-3-phosphate + CDP-diacylglycerol => CMP + Phosphatidylglycerophosphate | cytosol | 2.7.8.5 | peg.818 | -
rxn06080: Phosphatidylglycerophosphate phosphohydrolase | H2O + Phosphatidylglycerophosphate => Phosphate + H+ + Phosphatidylglycerol | cytosol | 3.1.3.27 | (peg.3230) or (peg.2672) or (peg.40) | -
rxn07267: cardiolipin synthase | 2 Phosphatidylglycerol <=> Glycerol + Cardiolipin | cytosol | 2.7.8.- | unknown gene | -
rxn06090: Phsophatidyl-L-serine carboxy-lyase | H+ + ps_BS => CO2 + Phosphatidylethanolamine | cytosol | 4.1.1.65 | peg.3217 | -